Nucleotides and nucleic acids in an organism or community that the file does not name
Subsystem of SRR9206387.asm1 (Gibbons-Lab/2021_microbiome_course_data), a genome-scale metabolic model of an organism or community that the file does not name. It holds 7 reactions and 4 genes.
The model file names no subsystems; reactions are grouped by the subsystem or pathway that their identifiers have in BiGG, VMH, KEGG or MetaCyc, so a group may be only a fragment of its pathway.

reaction | equation | compartment | EC | gene rule | PMID
3NUCLE1: 3  nucleotidase  3  AMP | 3 AMP + H2O <-> Adenosine + Phosphate | cytosol | 3.1.3.6 | k141_1_71 | -
3NUCLE2: 3  nucleotidase  3  UMP | 3 UMP + H2O <-> Phosphate + Uridine | cytosol | 3.1.3.6 | k141_1_71 or k141_78_61 | -
3NUCLE3: 3  nucleotidase  3  cMP | 3 CMP + H2O <-> Cytidine + Phosphate | cytosol | 3.1.3.6 | k141_1_71 or k141_78_61 | -
3NUCLE4: 3  nucleotidase  guanosine 3  phosphate | Guanosine 3 phosphate + H2O <-> Guanosine + Phosphate | cytosol | 3.1.3.6 | k141_1_71 or k141_78_61 | -
ADADir: Deoxycytidine kinase | ATP + Deoxycytidine -> ADP + DCMP + H+ | cytosol | 2.7.1.145, 2.7.1.213, 2.7.1.74 | k141_26_155 | -
PRFGS_1: Phosphoribosylformylglycinamidine synthase | ATP + N2-Formyl-N1-(5-phospho-D-ribosyl)glycinamide + L-Glutamine + H2O -> ADP + 2-(Formamido)-N1-(5-phospho-D-ribosyl)acetamidine + L-Glutamate + 2 H+ + Phosphate | cytosol | 6.3.5.3 | k141_26_284 | -
URIC: Uricase | 2 H2O + O2 + Urate -> Allantoin + CO2 + Hydrogen peroxide | cytosol | 1.7.3.3 | - | -

Genes: k141_1_71, k141_78_61, k141_26_155, k141_26_284